One subsystem of 83554.74 (emmamglass/Bacterial_Pathogens_GENRE_Database), a genome-scale metabolic model of Chlamydia psittaci: 4 reactions and 4 genes.
The model file names no subsystems; reactions are grouped by the subsystem or pathway that their identifiers have in BiGG, VMH, KEGG or MetaCyc, so a group may be only a fragment of its pathway.
Gene identifiers with a prefix, such as chp:CPSIT_0150, appear to be sequence matches in KEGG and can belong to other species.

reaction | equation | compartment | EC | gene rule | PMID
Adenosine Diphosphate Glucose Pyrophosphorylase | ATP + Glucose-1-phosphate → PPi + ADPglucose | cytosol | 2.7.7.27 | chp:CPSIT_0150 | -
Glycoside Hydrolase Family 77 Protein, Located In Cytosol | Maltose ⇌ D-Glucose + Amylose | cytosol | 2.4.1.25 | chp:CPSIT_0495 | -
1,4-alpha-D-Glucan:orthophosphate alpha-D-glucosyltransferase | Glucose-1-phosphate + Amylose ⇌ Starch + Phosphate | cytosol | 2.4.1.1 | chp:CPSIT_0515 or chp:CPSIT_0495 | -
R09995 | H2O + Starch ⇌ TRHL | cytosol | - | chp:CPSIT_0442 | -

Genes: chp:CPSIT_0515, chp:CPSIT_0495, chp:CPSIT_0442, chp:CPSIT_0150

Subsystem: Starch and sucrose metabolism